One subsystem of Path2Models BMID000000142482, a genome-scale metabolic model of Escherichia coli (strain UM146): 2 reactions and 8 genes.
The model assigns no subsystems; reactions are grouped by the KEGG pathway of their KEGG reaction, so a group may be only a fragment of its pathway. Arrows are two-way because the pipeline did not curate directions.

reaction | equation | compartment | EC | gene rule | PMID
D-alanine:D-alanine ligase (ADP-forming) | H(+) + D-alanyl-D-alanine + ADP + phosphate <-> 2 D-alanine zwitterion + ATP | intracellular | 6.3.2.4 | UM146_15470 or UM146_23245 or MetaCyc_GI9Z_3083_MONOMER or MetaCyc_GI9Z_4643_MONOMER | -
alanine racemase | D-alanine zwitterion <-> L-alanine zwitterion | intracellular | 5.1.1.1 | UM146_11135 or UM146_20395 or MetaCyc_GI9Z_2208_MONOMER or MetaCyc_GI9Z_4074_MONOMER | -

Genes: UM146_15470, UM146_23245, MetaCyc_GI9Z_3083_MONOMER, MetaCyc_GI9Z_4643_MONOMER, UM146_11135, UM146_20395, MetaCyc_GI9Z_2208_MONOMER, MetaCyc_GI9Z_4074_MONOMER

Subsystem: D-Alanine metabolism